Terpenoid backbone biosynthesis in Anaerotruncus sp. CAG:390
Subsystem of 1262703.0 (lanl/friendlyNets), a genome-scale metabolic model of Anaerotruncus sp. CAG:390. It holds 13 reactions and 6 genes.
The model file names no subsystems; reactions are grouped by the subsystem or pathway that their identifiers have in BiGG, VMH, KEGG or MetaCyc, so a group may be only a fragment of its pathway.

reaction | equation | compartment | EC | gene rule | PMID
1-Deoxy-D-xylulose-5-phosphate isomeroreductase | 2-C-methyl-D-erythritol4-phosphate + NADP <=> 1-deoxy-D-xylulose5-phosphate + NADPH + H+ | cytosol | 1.1.1.267 | CDE05888.1 | -
CTP: 2-C-Methyl-D-erythritol 4-phosphate cytidylyltransferase | CTP + 2-C-methyl-D-erythritol4-phosphate => PPi + 4--cytidine5-diphospho-2-C-methyl-D-erythritol | cytosol | 2.7.7.60 | CDE03821.1 | -
ATP:4-(Cytidine 5'-diphospho)-2-C-methyl-D-erythritol 2-phosphotransferase | 4--cytidine5-diphospho-2-C-methyl-D-erythritol + ATP => ADP + H+ + 2-phospho-4--cytidine5-diphospho-2-C-methyl-D-erythritol | cytosol | 2.7.1.148 | CDE05142.1 | -
2-Phospho-4-(cytidine 5'-diphospho)-2-C-methyl-D-erythritol CMP-lyase (cyclizing) | 2-phospho-4--cytidine5-diphospho-2-C-methyl-D-erythritol <=> 2-C-methyl-D-erythritol2-4-cyclodiphosphate + CMP | cytosol | 4.6.1.12 | CDE03823.1 | -
(E)-4-hydroxy-3-methylbut-2-en-1-yl-diphosphate:oxidized ferredoxinoxidoreductase (hydrating) | 2 H+ + 2-C-methyl-D-erythritol2-4-cyclodiphosphate + 2 Reducedferredoxin => H2O + 1-Hydroxy-2-methyl-2-butenyl 4-diphosphate + 2 Oxidizedferredoxin | cytosol | 1.17.7.1 | - | -
isopentenyl-diphosphate:NAD(P)+ oxidoreductase | NADPH + H+ + 1-Hydroxy-2-methyl-2-butenyl 4-diphosphate => H2O + NADP + Isopentenyldiphosphate | cytosol | 1.17.1.2 | - | -
Isopentenyl-diphosphate delta3-delta2-isomerase | Isopentenyldiphosphate <=> DMAPP | cytosol | 5.3.3.2 | CDE04866.1 | -
Dimethylallyl-diphosphate:isopentenyl-diphosphate | Isopentenyldiphosphate + DMAPP => PPi + H+ + Geranyldiphosphate | cytosol | 2.5.1.1 | - | -
Geranyl-diphosphate:isopentenyl-diphosphate geranyltrans-transferase | Geranyldiphosphate + Isopentenyldiphosphate => PPi + H+ + Farnesyldiphosphate | cytosol | 2.5.1.10 | CDE05282.1 | -
(2E,6E)-farnesyl-diphosphate:isopentenyl-diphosphate farnesyltranstransferase (adding 4 isopentenyl units) | 4 Isopentenyldiphosphate + Farnesyldiphosphate => 4 PPi + 4 H+ + all-trans-Heptaprenyl diphosphate | cytosol | 2.5.1.30 | - | -
(2E,6E)-farnesyl-diphosphate:isopentenyl-diphosphate cistransferase (adding 8 isopentenyl units) | 7 Isopentenyldiphosphate + trans,trans,cis-Geranylgeranyl diphosphate => 7 PPi + 7 H+ + Bactoprenyl diphosphate | cytosol | 2.5.1.31 | - | -
(R)-Mevalonate:NADP+ oxidoreductase (CoA acylating) | 2 NADPH + 2 H+ + HMG-CoA => Mevalonic acid + 2 NADP + CoA | cytosol | 1.1.1.34 | - | -
isopentenyl phosphate kinase | ATP + H+ + Isopentenyl phosphate => ADP + Isopentenyldiphosphate | cytosol | 2.7.4.-, 2.7.4.26 | - | -

Genes: CDE05888.1, CDE04866.1, CDE03823.1, CDE05142.1, CDE03821.1, CDE05282.1